Galactose metabolism in Oceanobacillus jeddahense S5
Subsystem of EMBL GEMs Oceanobacillus jeddahense S5, a genome-scale metabolic model of Oceanobacillus jeddahense S5. It holds 3 reactions.
The model file names no subsystems; reactions are grouped by the subsystem or pathway that their identifiers have in BiGG, VMH, KEGG or MetaCyc, so a group may be only a fragment of its pathway.

reaction | equation | compartment | EC | gene rule | PMID
Galactose 1 phosphate uridylyltransferase | Alpha-D-Galactose 1-phosphate + H+ + UTP <-> Diphosphate + UDPgalactose | cytosol | 2.7.7.64 | - | -
Beta-glucuronidase (tryptophanyl) | H2O + Tryptophanyl-beta-D-glucuronide -> D-Glucuronate + H+ + L-Tryptophan | cytosol | - | - | -
Glucuronosyltransferase (tryptophanyl) | L-Tryptophan + UDP-D-glucuronate <-> UDP + Tryptophanyl-beta-D-glucuronide | cytosol | - | - | -